Histidine metabolism - Escherichia coli O78:H11:K80 H10407 (ETEC)
KEGG pathway elh00340
Organism: Escherichia coli O78:H11:K80 H10407 (ETEC) (Prokaryotes > Bacteria > Enterobacteria > Escherichia)
Derived from the reference map by orthology, which does not show that the pathway is active here.
Class: Metabolism > Amino acid metabolism

## Histidine biosynthesis, PRPP => histidine (module M00026, complete in this genome)
1. 5-Phospho-alpha-D-ribose 1-diphosphate <=> 1-(5-Phospho-D-ribosyl)-ATP. 1-(5-Phospho-D-ribosyl)-ATP + Diphosphate <=> ATP + 5-Phospho-alpha-D-ribose 1-diphosphate (R01071, EC 2.4.2.17). Catalysed by ATP phosphoribosyltransferase: ETEC_2163.
2. 1-(5-Phospho-D-ribosyl)-ATP => Phosphoribosyl-AMP. 1-(5-Phospho-D-ribosyl)-ATP + H2O <=> Phosphoribosyl-AMP + Diphosphate (R04035, EC 3.6.1.31). Catalysed by phosphoribosyl-AMP cyclohydrolase / phosphoribosyl-ATP pyrophosphohydrolase: ETEC_2170.
3. Phosphoribosyl-AMP => 5-(5-Phospho-D-ribosylaminoformimino)-1-(5-phosphoribosyl)-imidazole-4-carboxamide. Phosphoribosyl-AMP + H2O <=> 5-(5-Phospho-D-ribosylaminoformimino)-1-(5-phosphoribosyl)-imidazole-4-carboxamide (R04037, EC 3.5.4.19). Catalysed by phosphoribosyl-AMP cyclohydrolase / phosphoribosyl-ATP pyrophosphohydrolase: ETEC_2170.
4. 5-(5-Phospho-D-ribosylaminoformimino)-1-(5-phosphoribosyl)-imidazole-4-carboxamide <=> N-(5'-Phospho-D-1'-ribulosylformimino)-5-amino-1-(5''-phospho-D-ribosyl)-4-imidazolecarboxamide (R04640, EC 5.3.1.16). Catalysed by phosphoribosylformimino-5-aminoimidazole carboxamide ribotide isomerase: ETEC_2168.
5. N-(5'-Phospho-D-1'-ribulosylformimino)-5-amino-1-(5''-phospho-D-ribosyl)-4-imidazolecarboxamide => D-erythro-1-(Imidazol-4-yl)glycerol 3-phosphate. N-(5'-Phospho-D-1'-ribulosylformimino)-5-amino-1-(5''-phospho-D-ribosyl)-4-imidazolecarboxamide + L-Glutamine <=> D-erythro-1-(Imidazol-4-yl)glycerol 3-phosphate + 1-(5'-Phosphoribosyl)-5-amino-4-imidazolecarboxamide + L-Glutamate (R04558, EC 4.3.2.10). Catalysed by imidazole glycerol-phosphate synthase subunit HisF: ETEC_2169; imidazole glycerol-phosphate synthase subunit HisH: ETEC_2167.
6. D-erythro-1-(Imidazol-4-yl)glycerol 3-phosphate => 3-(Imidazol-4-yl)-2-oxopropyl phosphate. D-erythro-1-(Imidazol-4-yl)glycerol 3-phosphate <=> 3-(Imidazol-4-yl)-2-oxopropyl phosphate + H2O (R03457, EC 4.2.1.19). Catalysed by imidazoleglycerol-phosphate dehydratase / histidinol-phosphatase: ETEC_2166.
7. 3-(Imidazol-4-yl)-2-oxopropyl phosphate <=> L-Histidinol phosphate. L-Histidinol phosphate + 2-Oxoglutarate <=> 3-(Imidazol-4-yl)-2-oxopropyl phosphate + L-Glutamate (R03243, EC 2.6.1.9). Catalysed by histidinol-phosphate aminotransferase: ETEC_2165.
8. L-Histidinol phosphate => L-Histidinol. L-Histidinol phosphate + H2O <=> L-Histidinol + Orthophosphate (R03013, EC 3.1.3.15). Catalysed by imidazoleglycerol-phosphate dehydratase / histidinol-phosphatase: ETEC_2166.
9. L-Histidinol => L-Histidinal. L-Histidinol + NAD+ <=> L-Histidinal + NADH + H+ (R03012, EC 1.1.1.23). Catalysed by histidinol dehydrogenase: ETEC_2164.
10. L-Histidinal => L-Histidine. L-Histidinal + H2O + NAD+ <=> L-Histidine + NADH + H+ (R01163, EC 1.1.1.23). Catalysed by histidinol dehydrogenase: ETEC_2164.

## Compounds on the reference map, across all species
L-Glutamate; 2-Oxoglutarate; L-Aspartate; 5-Phospho-alpha-D-ribose 1-diphosphate; L-Histidine; Carnosine; Histamine; N-Formimino-L-glutamate; Urocanate; L-Histidinol; N-Formyl-L-aspartate; N-Formyl-L-glutamate; L-Histidinol phosphate; N(pi)-Methyl-L-histidine; beta-Alanyl-N(pi)-methyl-L-histidine; 3-(Imidazol-4-yl)-2-oxopropyl phosphate; L-Histidinal; 1-(5-Phospho-D-ribosyl)-ATP; Phosphoribosyl-AMP; Imidazole-4-acetate; Imidazol-5-yl-pyruvate; N-Formimino-L-aspartate; 4-Imidazolone-5-propanoate; 1-(5-Phosphoribosyl)imidazole-4-acetate; D-erythro-1-(Imidazol-4-yl)glycerol 3-phosphate; 1-(5'-Phosphoribosyl)-5-amino-4-imidazolecarboxamide; 5-(5-Phospho-D-ribosylaminoformimino)-1-(5-phosphoribosyl)-imidazole-4-carboxamide; N-(5'-Phospho-D-1'-ribulosylformimino)-5-amino-1-(5''-phospho-D-ribosyl)-4-imidazolecarboxamide; N-Methylhistamine; Imidazole-4-acetaldehyde; (1-Ribosylimidazole)-4-acetate; 4-Imidazolone-5-acetate; 4-(beta-Acetylaminoethyl)imidazole; Hydantoin-5-propionate; Imidazole lactate; Ergothioneine; Thiourocanic acid; 4-Oxoglutaramate; Hercynine; Methylimidazole acetaldehyde; Methylimidazoleacetic acid; N-Carbamyl-L-glutamate; Isoglutamine; Formylisoglutamine; Dihydrourocanate; S-(Hercyn-2-yl)-L-cysteine S-oxide; gamma-L-Glutamyl-S-(hercyn-2-yl)-L-cysteine S-oxide

## Modules complete in this genome
- Histidine biosynthesis, PRPP => histidine (M00026)

## Related pathways
- Pentose phosphate pathway; Purine metabolism; Alanine, aspartate and glutamate metabolism
